Lactobacillus amylovorus DSM 20531 (Tjmoutinho/Lactobacillus): Purine metabolism
Organism: Lactobacillus amylovorus DSM 20531
45 reactions and 38 genes.
The model file names no subsystems; reactions are grouped by the subsystem or pathway that their identifiers have in BiGG, VMH, KEGG or MetaCyc, so a group may be only a fragment of its pathway.

- H2O + ATP -> ADP + Phosphate + H+ in the cytosol. ATP phosphohydrolase (protein-secreting) (EC 3.6.1.15, 3.6.1.3, 3.6.1.5), encoded by 1423723_._12_._peg_._1555.
- H2O + Guanosine 3',5'-bis(diphosphate) -> PPi + GDP in the cytosol. guanosine-3',5'-bis(diphosphate) 3'-diphosphohydrolase (EC 3.1.7.2), encoded by 1423723_._12_._peg_._2118.
- ATP + AMP + H+ <-> 2 ADP in the cytosol. ATP:AMP phosphotransferase (EC 2.7.4.3), encoded by 1423723_._12_._peg_._885.
- GTP + trdrd -> H2O + dGTP + trdox in the cytosol. 2'-Deoxyguanosine 5'-triphosphate:oxydized-thioredoxin 2'-oxidoreductase (EC 1.17.4.2), encoded by 1423723_._12_._peg_._1039.
- ATP + Deoxyguanosine <-> ADP + H+ + dGMP in the cytosol. ATP:deoxyguanosine 5'-phosphotransferase (EC 2.7.1.113), encoded by ((1423723_._12_._peg_._1263 or 1423723_._12_._peg_._1264) and (1423723_._12_._peg_._1263 or 1423723_._12_._peg_._1264)) or (1423723_._12_._peg_._1263 or 1423723_._12_._peg_._1264).
- ATP + H+ + dGMP <-> ADP + dGDP in the cytosol. ATP:(d)GMP phosphotransferase (EC 2.7.4.12, 2.7.4.8), encoded by 1423723_._12_._peg_._400 or 1423723_._12_._peg_._400.
- H2O + Adenosine <-> D-Ribose + Adenine in the cytosol. Adenosine ribohydrolase (EC 3.2.2.1, 3.2.2.7, 3.2.2.8), encoded by 1423723_._12_._peg_._2042.
- H2O + Xanthosine <-> D-Ribose + XAN in the cytosol. Xanthosine ribohydrolase (EC 3.2.2.1, 3.2.2.8), encoded by 1423723_._12_._peg_._2042.
- H2O + Inosine <-> D-Ribose + HYXN in the cytosol. Inosine ribohydrolase (EC 3.2.2.1, 3.2.2.2, 3.2.2.8), encoded by 1423723_._12_._peg_._2042.
- H2O + Guanosine <-> D-Ribose + Guanine in the cytosol. Guanosine ribohydrolase (EC 3.2.2.1, 3.2.2.8), encoded by 1423723_._12_._peg_._2042.
- PRPP + Guanine -> PPi + H+ + GMP in the cytosol. GMP:diphosphate 5-phospho-alpha-D-ribosyltransferase (EC 2.4.2.22, 2.4.2.7, 2.4.2.8), encoded by 1423723_._12_._peg_._1776 or 1423723_._12_._peg_._2269 or 1423723_._12_._peg_._56.
- NADPH + 2 H+ + GMP -> NADP + NH3 + IMP in the cytosol. inosine-5'-phosphate:NADP+ oxidoreductase (aminating) (EC 1.6.6.8, 1.7.1.7), encoded by 1423723_._12_._peg_._1311.
- GTP + L-Aspartate + IMP -> Phosphate + GDP + 2 H+ + Adenylosuccinate in the cytosol. IMP:L-aspartate ligase (GDP-forming) (EC 6.3.4.4), encoded by 1423723_._12_._peg_._1312.
- Adenylosuccinate <-> AMP + Fumarate in the cytosol. N6-(1,2-dicarboxyethyl)AMP AMP-lyase (fumarate-forming) (EC 4.3.2.2), encoded by (1423723_._12_._peg_._1313 or 1423723_._12_._peg_._1599) or (1423723_._12_._peg_._1313 or 1423723_._12_._peg_._1599).
- SAICAR <-> H+ + Fumarate + AICAR in the cytosol. 1-(5'-Phosphoribosyl)-5-amino-4-(N-succinocarboxamide)-imidazole AMP-lyase (EC 4.3.2.2), encoded by (1423723_._12_._peg_._1313 or 1423723_._12_._peg_._1599) or (1423723_._12_._peg_._1313 or 1423723_._12_._peg_._1599).
- 10-Formyltetrahydrofolate + AICAR <-> Tetrahydrofolate + FAICAR in the cytosol. 10-Formyltetrahydrofolate:5'-phosphoribosyl-5-amino-4-imidazolecarboxamide formyltransferase (EC 2.1.2.3), encoded by 1423723_._12_._peg_._598 and 1423723_._12_._peg_._598.
- 10-Formyltetrahydrofolate + GAR <-> H+ + Tetrahydrofolate + N-Formyl-GAR in the cytosol. 10-Formyltetrahydrofolate:5'-phosphoribosylglycinamide formyltransferase (EC 2.1.2.2), encoded by 1423723_._12_._peg_._599 or 1423723_._12_._peg_._599.
- H2O + ATP + L-Glutamine + N-Formyl-GAR -> ADP + Phosphate + L-Glutamate + H+ + 5'-Phosphoribosylformylglycinamidine in the cytosol. 5'-Phosphoribosylformylglycinamide:L-glutamine amido-ligase (ADP-forming) (EC 6.3.5.3), encoded by 1423723_._12_._peg_._603 and 1423723_._12_._peg_._604 and 1423723_._12_._peg_._605.
- ATP + 5'-Phosphoribosylformylglycinamidine <-> ADP + Phosphate + H+ + AIR in the cytosol. 2-(Formamido)-N1-(5-phosphoribosyl)acetamidine cyclo-ligase (ADP-forming) (EC 6.3.3.1), encoded by 1423723_._12_._peg_._600 or 1423723_._12_._peg_._600.
- H2O + IMP <-> FAICAR in the cytosol. IMP 1,2-hydrolase (decyclizing) (EC 2.1.2.3, 3.5.4.10), encoded by 1423723_._12_._peg_._598 and 1423723_._12_._peg_._598.
- H2O + NAD + IMP <-> NADH + H+ + XMP in the cytosol. IMP:NAD+ oxidoreductase (EC 1.1.1.205), encoded by 1423723_._12_._peg_._997.
- ATP + H+ + GMP <-> ADP + GDP in the cytosol. ATP:GMP phosphotransferase (EC 2.7.4.8), encoded by 1423723_._12_._peg_._400 or 1423723_._12_._peg_._400.
- H2O + H+ + Guanine -> NH3 + XAN in the cytosol. Guanine aminohydrolase (EC 3.5.4.3), encoded by 1423723_._12_._peg_._580.
- PRPP + XAN -> PPi + H+ + XMP in the cytosol. XMP:pyrophosphate phosphoribosyltransferase (EC 2.4.2.22, 2.4.2.8), encoded by (1423723_._12_._peg_._1776 or 1423723_._12_._peg_._2269 or 1423723_._12_._peg_._56) or 1423723_._12_._peg_._952.
- PRPP + HYXN -> PPi + H+ + IMP in the cytosol. IMP:diphosphate phospho-D-ribosyltransferase (EC 2.4.2.8), encoded by 1423723_._12_._peg_._1776 or 1423723_._12_._peg_._2269 or 1423723_._12_._peg_._56.
- PRPP + Adenine -> PPi + AMP + H+ in the cytosol. AMP:diphosphate phospho-D-ribosyltransferase (EC 2.4.2.7, 2.4.2.8), encoded by 1423723_._12_._peg_._252.
- H2O + L-Glutamine + PRPP -> PPi + L-Glutamate + H+ + 5-Phosphoribosylamine in the cytosol. 5-phosphoribosylamine:diphosphate phospho-alpha-D-ribosyltransferase (glutamate-amidating) (EC 2.4.2.14), encoded by 1423723_._12_._peg_._601 or 1423723_._12_._peg_._602.
- ATP + Glycine + 5-Phosphoribosylamine -> ADP + Phosphate + H+ + GAR in the cytosol. 5-Phospho-D-ribosylamine:glycine ligase (ADP-forming) (EC 6.3.4.13), encoded by 1423723_._12_._peg_._597.
- ATP + L-Aspartate + 5'-Phosphoribosyl-4-carboxy-5-aminoimidazole -> ADP + Phosphate + H+ + SAICAR in the cytosol. 1-(5-Phosphoribosyl)-5-amino-4-carboxyimidazole:L-aspartate ligase (ADP-forming) (EC 6.3.2.6), encoded by 1423723_._12_._peg_._606 or 1423723_._12_._peg_._600.
- H2O + ADPribose -> AMP + 2 H+ + ribose-5-phosphate in the cytosol. ADPribose ribophosphohydrolase (EC 3.6.1.-, 3.6.1.13, 3.6.1.21), encoded by 1423723_._12_._peg_._1990.
- ATP + Deoxyadenosine <-> ADP + H+ + dAMP in the cytosol. ATP:deoxyadenosine 5'-phosphotransferase (EC 2.7.1.76), encoded by (1423723_._12_._peg_._1263 or 1423723_._12_._peg_._1264) and (1423723_._12_._peg_._1263 or 1423723_._12_._peg_._1264).
- ATP + H+ + dAMP <-> ADP + dADP in the cytosol. ATP:dAMP phosphotransferase (EC 2.7.4.11, 2.7.4.3), encoded by 1423723_._12_._peg_._885.
- ADP + trdrd -> H2O + dADP + trdox in the cytosol. 2'-Deoxyadenosine 5'-diphosphate:oxidized-thioredoxin 2'-oxidoreductase (EC 1.17.4.1), encoded by 1423723_._12_._peg_._1451.
- ATP + GTP <-> AMP + 2 H+ + Guanosine 5'-triphosphate,3'-diphosphate in the cytosol. ATP:GTP 3'-diphosphotransferase (EC 2.7.6.5), encoded by 1423723_._12_._peg_._2118 or (1423723_._12_._peg_._1809 or 1423723_._12_._peg_._516).
- ATP -> PPi + H+ + cAMP in the cytosol. ATP diphosphate-lyase (cyclizing; 3',5'-cyclic-AMP-forming) (EC 4.6.1.1), encoded by 1423723_._12_._peg_._1808 or 1423723_._12_._peg_._1808.
- H2O + 2',3'-Cyclic AMP -> H+ + 3'-AMP in the cytosol. 2',3'-Cyclic AMP 3'-nucleotidohydrolase (EC 3.1.4.16), encoded by 1423723_._12_._peg_._2137.
- H2O + 2',3'-Cyclic GMP -> H+ + Gp in the cytosol. 2',3'-Cyclic GMP 3'-nucleotidohydrolase (EC 3.1.4.16), encoded by 1423723_._12_._peg_._2137.
- ATP + Adenosine <-> ADP + AMP + H+ in the cytosol. ATP:adenosine 5'-phosphotransferase (EC 2.7.1.20, 2.7.1.74), encoded by 1423723_._12_._peg_._588.
- GDP + trdrd -> H2O + dGDP + trdox in the cytosol. 2'-Deoxyguanosine 5'-diphosphate:oxidized-thioredoxin 2'-oxidoreductase (EC 1.17.4.1), encoded by 1423723_._12_._peg_._1451.
- ATP + CO2 + NH3 <-> ADP + 2 H+ + Carbamoylphosphate in the cytosol. ATP:carbamate phosphotransferase (EC 2.7.2.2), encoded by 1423723_._12_._peg_._239.
- H2O + 5-Hydroxyisourate -> H+ + 5-Hydroxy-2-oxo-4-ureido-2,5-dihydro-1H-imidazole-5-carboxylate in the cytosol. 5-Hydroxyisourate amidohydrolase (EC 3.5.2.17), encoded by 1423723_._12_._peg_._466.
- 5-Hydroxy-2-oxo-4-ureido-2,5-dihydro-1H-imidazole-5-carboxylate -> CO2 + (R)-Allantoin in the cytosol. rxn04457, no gene assigned.
- H2O + H+ + Deoxyadenosine -> NH3 + Deoxyinosine in the cytosol. Deoxyadenosine aminohydrolase (EC 3.5.4.4), encoded by 1423723_._12_._peg_._580.
- H2O + H+ + Adenosine -> NH3 + Inosine in the cytosol. Adenosine aminohydrolase (EC 3.5.4.4), encoded by 1423723_._12_._peg_._580.
- ATP + trdrd -> H2O + dATP + trdox in the cytosol. 2'-Deoxyadenosine 5'-triphosphate:oxydized-thioredoxin 2'-oxidoreductase (EC 1.17.4.2), encoded by 1423723_._12_._peg_._1039.